Ether lipid metabolism in Homo sapiens
Subsystem of blankName (QuantitativeBiology/ai-hackathon-humangem), a genome-scale metabolic model of Homo sapiens. It holds 16 reactions and 43 genes.

1. MAR00703, EC 1.2.1.2
   2 H+ + 2 NADPH + palmitoyl-CoA → CoA + hexadecanol + 2 NADP+  (peroxisome)
   Genes: FAR2 or FAR1
   Evidence: PMID 15220348
   Rhea 36316, 36315; MetaNetX MNXR124348

2. MAR00706, EC 2.3.1.42
   1-palmitoyl-dihydroxyacetone-phosphate + hexadecanol → GO3P + H+ + palmitate  (peroxisome)
   Genes: GNPAT
   Evidence: PMID 10215861, 10692424, 10415121
   MetaNetX MNXR124919

3. MAR00705, EC 2.3.1.42
   DHAP + palmitoyl-CoA → 1-palmitoyl-dihydroxyacetone-phosphate + CoA  (peroxisome)
   Genes: GNPAT
   Evidence: PMID 10215861, 9536089, 11237722, 8186247
   Rhea 40716, 40715; MetaNetX MNXR125059

4. MAR00708, EC 2.3.1.42
   GO3P + H+ + NADPH → 1-hexadecylglycerol-3-phosphate + NADP+  (cytosol)
   Genes: GNPAT
   Evidence: PMID 2335525
   MetaNetX MNXR125518

5. 1-Alkyl-2-acyl-sn-glycero-3-phosphate phosphohydrolase, EC 3.1.3.4
   2-acyl-1-alkyl-sn-glycero-3-phosphate + H2O → 1-alkyl-2-acylglycerol + Pi  (cytosol)
   Genes: PLPP1 or LPIN2 or PLPPR2 or PLPPR4 or PLPPR3 or LPIN3 or LPIN1 or PLPP2 or PLPP5 or PLPP3 or PLPP4
   Rhea 36239; KEGG R04162; MetaNetX MNXR108700

6. MAR07600, EC 2.7.8.2
   1-alkyl-2-acylglycerol + CDP-choline → 1-radyl-2-acyl-sn-glycero-3-phosphocholine + CMP + H+  (cytosol)
   Genes: CHPT1 or CEPT1
   Rhea 36179; KEGG R07389; MetaNetX MNXR95531

7. plasmanylcholine 2-acylhydrolase, EC 3.1.1.4
   1-radyl-2-acyl-sn-glycero-3-phosphocholine + H2O → 1-organyl-2-lyso-sn-glycero-3-phosphocholine + H+ + fatty acid pool  (cytosol)
   Genes: PLA2G10 or PLA2G3 or PLA2G4C or PLA2G4A or PLA2G2D or PLA2G12A or PLA2G5 or PLA2G2F or PLA2G4D or PLB1 or PLA2G4F or PLA2G1B or PLAAT3 or PLA2G6 or PLA2G4E or PLA2G2A or PLA2G2E or PLA2G4B
   Rhea 36231; KEGG R07387; MetaNetX MNXR111044

8. Acyl-CoA:1-alkyl-sn-glycero-3-phosphocholine O-acyltransferase, EC 2.3.1.23
   1-organyl-2-lyso-sn-glycero-3-phosphocholine + acyl-CoA pool → 1-radyl-2-acyl-sn-glycero-3-phosphocholine + CoA  (cytosol)
   Genes: LPCAT2 or LPCAT3 or LPCAT1 or LPCAT4
   Rhea 23992; KEGG R03438; MetaNetX MNXR108170

9. MAR07604, EC 2.7.8.1
   1-alkenyl-2-acylglycerol + CDP-ethanolamine ⇌ CMP + H+ + O-1-alk-1-enyl-2-acyl-sn-glycero-3-phosphoethanolamine  (cytosol)
   Genes: CEPT1 or SELENOI
   Rhea 36215; KEGG R07384; MetaNetX MNXR111041

10. plasmenylethanolamine 2-acylhydrolase, EC 3.1.1.4
   H2O + O-1-alk-1-enyl-2-acyl-sn-glycero-3-phosphoethanolamine → 1-(1-alkenyl)-sn-glycero-3-phosphoethanolamine + H+ + fatty acid pool  (cytosol)
   Genes: PLA2G10 or PLA2G3 or PLA2G4C or PLA2G4A or PLA2G2D or PLA2G12A or PLA2G5 or PLA2G2F or PLA2G4D or PLB1 or PLA2G4F or PLA2G1B or PLAAT3 or PLA2G6 or PLA2G4E or PLA2G2A or PLA2G2E or PLA2G4B
   Rhea 36195; KEGG R07379; MetaNetX MNXR111036

11. Acyl-CoA:1-alkenylglycerophosphoethanolamine O-acyltransferase, EC 2.3.1.23
   1-(1-alkenyl)-sn-glycero-3-phosphoethanolamine + acyl-CoA pool → CoA + O-1-alk-1-enyl-2-acyl-sn-glycero-3-phosphoethanolamine  (cytosol)
   Genes: LPCAT2 or LPCAT3 or LPCAT1 or LPCAT4
   Rhea 16245; KEGG R04413; MetaNetX MNXR108876

12. MAR07605, EC 3.1.4.4
   H2O + O-1-alk-1-enyl-2-acyl-sn-glycero-3-phosphoethanolamine → 2-acyl-1-(1-alkenyl)-sn-glycero-3-phosphate + ethanolamine + H+  (cytosol)
   Genes: PLD1 or PLD2
   KEGG R07385; MetaNetX MNXR111042

13. Lysoplasmalogen ethanolamine phosphohydrolase, EC 3.1.4.38
   1-(1-alkenyl)-sn-glycero-3-phosphoethanolamine + H2O → 1-(1-alkenyl)-sn-glycerol + ethanolamine-phosphate + H+  (cytosol)
   Genes: ENPP6
   Rhea 36199; KEGG R07380; MetaNetX MNXR111037

14. 1-(1-Alkenyl)-sn-glycero-3-phosphoethanolamine ethanolaminehydrolase, EC 3.1.4.39
   1-(1-alkenyl)-sn-glycero-3-phosphoethanolamine + H+ + H2O → 1-(1-alkenyl)-sn-glycero-3-phosphate + ethanolamine  (cytosol)
   Genes: ENPP2
   Rhea 36203; KEGG R07388; MetaNetX MNXR111045

15. CDP-choline:1-alkyl-2-acetylglycerol cholinephosphotransferase, EC 2.7.8.2
   1-alkyl-2-acetyl-sn-glycerol + CDP-choline ⇌ 2-acetyl-1-alkyl-sn-glycero-3-phosphocholine + CMP + H+  (cytosol)
   Genes: CHPT1 or CEPT1
   Rhea 36183; KEGG R04321; MetaNetX MNXR108810

16. fatty acyl-CoA reduction
   2 H+ + 2 NADPH + acyl-CoA pool → CoA + 2 NADP+ + Hydroxy Alkyl Chain  (peroxisome)
   Genes: FAR2 or FAR1
   MetaNetX MNXR112893